Purine Nucleotide Cycle in Homo sapiens
Subsystem of S1SBMLmodel (Benjamin-Reyes-S/Constraint_Based_Models_statistics-comparison), a genome-scale metabolic model of Homo sapiens. It holds 3 reactions and 7 genes.

- H2O + H + AMP -> Ammonia + IMP in the cytosol. AMPD1 AMP + H2O --> IMP + Ammonia (EC 3.5.4.6, 3.5.4.17), encoded by AMPD1 or AMPD2 or AMPD3.
- L-Aspartate + GTP + IMP -> 2 H + Orthophosphate + GDP + N6-(1,2-Dicarboxyethyl)-AMP in the cytosol. ADSS GTP + IMP + L-Aspartate --> GDP + Orthophosphate + N6-(1,2-Dicarboxyethyl)-AMP (EC 6.3.4.4), encoded by ADSS2 or ADSS1.
- N6-(1,2-Dicarboxyethyl)-AMP -> AMP + Fumarate in the cytosol. ADSL1 N6-(1,2-Dicarboxyethyl)-AMP --> Fumarate + AMP (EC 4.3.2.2), encoded by ADSL or TNRC6B.